Cardiolipin Biosynthesis CL(10:0/a-17:0/23:0/a-25:0) (SMP0179972)

Organism: Homo sapiens
Category: Metabolic

Description
Cardiolipin (CL) is an important component of the inner mitochondrial membrane where it constitutes about 20% of the total lipid composition. It is essential for the optimal function of numerous enzymes that are involved in mitochondrial energy metabolism (Wikipedia). Cardiolipin biosynthesis occurs mainly in the mitochondria, but there also exists an alternative synthesis route for CDP-diacylglycerol that takes place in the endoplasmic reticulum. This second route may supplement this pathway. All membrane-localized enzymes are coloured dark green in the image. First, dihydroxyacetone phosphate (or glycerone phosphate) from glycolysis is used by the cytosolic enzyme glycerol-3-phosphate dehydrogenase [NAD(+)] to synthesize sn-glycerol 3-phosphate. Second, the mitochondrial outer membrane enzyme glycerol-3-phosphate acyltransferase esterifies an acyl-group to the sn-1 position of sn-glycerol 3-phosphate to form 1-acyl-sn-glycerol 3-phosphate (lysophosphatidic acid or LPA). Third, the enzyme 1-acyl-sn-glycerol-3-phosphate acyltransferase converts LPA into phosphatidic acid (PA or 1,2-diacyl-sn-glycerol 3-phosphate) by esterifying an acyl-group to the sn-2 position of the glycerol backbone. PA is then transferred to the inner mitochondrial membrane to continue cardiolipin synthesis. Fourth, magnesium-dependent phosphatidate cytidylyltransferase catalyzes the conversion of PA into CDP-diacylglycerol. Fifth, CDP-diacylglycerol--glycerol-3-phosphate 3-phosphatidyltransferase synthesizes phosphatidylglycerophosphate (PGP). Sixth, phosphatidylglycerophosphatase and protein-tyrosine phosphatase dephosphorylates PGP to form phosphatidylglycerol (PG). Last, cardiolipin synthase catalyzes the synthesis of cardiolipin by transferring a phosphatidyl group from a second CDP-diacylglycerol to PG. It requires a divalent metal cation cofactor.

References
PMID 16678169, PMID 21173190, PMID 22409430, PMID 18238778, PMID 16460752, PMID 24549054, PMID 7772607, PMID 14702039, PMID 17974005